Transport in an organism or community that the file does not name (part 2 of 2)
Subsystem of GintestinalisAssemblageADH (maureencarey/paradigm), a genome-scale metabolic model of an organism or community that the file does not name. It holds 135 reactions and 30 genes.
The model file names no subsystems; reactions are grouped by the subsystem or pathway that their identifiers have in BiGG, VMH, KEGG or MetaCyc, so a group may be only a fragment of its pathway.

79. Phosphatidylglycerophosphate transport via ABC system (n-C14:1, periplasm) (PGP141abcppc)
   ATP [cytosol] + H2O [cytosol] + Phosphatidylglycerophosphate (ditetradec-7-enoyl, n-C14:1) [cytosol] => ADP [cytosol] + H+ [cytosol] + Phosphatidylglycerophosphate (ditetradec-7-enoyl, n-C14:1) [extracellular space] + Phosphate [cytosol]
   Genes: DHA2_115052-t26_1-p1 or DHA2_150268-t26_1-p1 or DHA2_152854-t26_1-p1 or DHA2_17132-t26_1-p1

80. N-acetylmuramate transport via PEP:Pyr PTS (periplasm) (ACMUMptsppc)
   N-Acetylmuramate [extracellular space] + Phosphoenolpyruvate [cytosol] => N-acetylmuramate 6-phosphate [cytosol] + Pyruvate [cytosol]
   Genes: DHA2_9909-t26_1-p1

81. Phosphoethanolamine lipid A transport via ABC system (periplasm to extracellular) (ENLIPAabctexc)
   ATP [cytosol] + Phosphoethanolamine KDO(2)-lipid (A) [extracellular space] + H2O [cytosol] => ADP [cytosol] + Phosphoethanolamine KDO(2)-lipid (A) [cytosol] + H+ [cytosol] + Phosphate [cytosol]
   Genes: DHA2_16575-t26_1-p1

82. Phosphatidate transport via ABC system (n-C16:1, periplasm) (PA161abcppc)
   ATP [cytosol] + H2O [cytosol] + 1,2-dihexadec-9-enoyl-sn-glycerol 3-phosphate [cytosol] => ADP [cytosol] + H+ [cytosol] + 1,2-dihexadec-9-enoyl-sn-glycerol 3-phosphate [extracellular space] + Phosphate [cytosol]
   Genes: DHA2_115052-t26_1-p1 or DHA2_150268-t26_1-p1 or DHA2_152854-t26_1-p1 or DHA2_17132-t26_1-p1

83. Sulfite transport via ABC system (periplasm) (SO3abcppc)
   ATP [cytosol] + H2O [cytosol] + Sulfite [extracellular space] => ADP [cytosol] + H+ [cytosol] + Phosphate [cytosol] + Sulfite [cytosol]
   Genes: DHA2_42048-t26_1-p1

84. Fatty-acid-CoA ligase (tetradecanoate transport via vectoral Co-A coupling) (FACOAL140t2ppc)
   ATP [cytosol] + CoA [cytosol] + H+ [extracellular space] + Tetradecanoate (n-C14:0) [extracellular space] => AMP [cytosol] + H+ [cytosol] + Diphosphate [cytosol] + Tetradecanoyl-CoA (n-C14:0CoA) [cytosol]
   Genes: DHA2_113892-t26_1-p1 or DHA2_21118-t26_1-p1 or DHA2_9062-t26_1-p1

85. Phosphatidylethanolamine transport via ABC system (n-C14:1, periplasm) (PE141abcppc)
   ATP [cytosol] + H2O [cytosol] + Phosphatidylethanolamine (ditetradec-7-enoyl, n-C14:1) [cytosol] => ADP [cytosol] + H+ [cytosol] + Phosphatidylethanolamine (ditetradec-7-enoyl, n-C14:1) [extracellular space] + Phosphate [cytosol]
   Genes: DHA2_115052-t26_1-p1 or DHA2_150268-t26_1-p1 or DHA2_152854-t26_1-p1 or DHA2_17132-t26_1-p1

86. Fatty-acid-CoA ligase (tetradecenoate transport via vectoral Co-A coupling) (FACOAL141t2ppc)
   ATP [cytosol] + CoA [cytosol] + H+ [extracellular space] + Tetradecenoate (n-C14:1) [extracellular space] => AMP [cytosol] + H+ [cytosol] + Diphosphate [cytosol] + Tetradecenoyl-CoA (n-C14:1CoA) [cytosol]
   Genes: DHA2_113892-t26_1-p1 or DHA2_21118-t26_1-p1 or DHA2_9062-t26_1-p1

87. Fatty-acid-CoA ligase (hexadecanoate transport via vectoral Co-A coupling) (FACOAL160t2ppc)
   ATP [cytosol] + CoA [cytosol] + H+ [extracellular space] + Hexadecanoate (n-C16:0) [extracellular space] => AMP [cytosol] + H+ [cytosol] + Palmitoyl-CoA (n-C16:0CoA) [cytosol] + Diphosphate [cytosol]
   Genes: DHA2_113892-t26_1-p1 or DHA2_21118-t26_1-p1 or DHA2_9062-t26_1-p1

88. Fatty-acid-CoA ligase (octadecenoate transport via vectoral Co-A coupling) (FACOAL181t2ppc)
   ATP [cytosol] + CoA [cytosol] + H+ [extracellular space] + Octadecenoate (n-C18:1) [extracellular space] => AMP [cytosol] + H+ [cytosol] + Octadecenoyl-CoA (n-C18:1CoA) [cytosol] + Diphosphate [cytosol]
   Genes: DHA2_113892-t26_1-p1 or DHA2_21118-t26_1-p1 or DHA2_9062-t26_1-p1

89. Phosphatidylglycerol transport via ABC system (n-C16:1, periplasm) (PG161abcppc)
   ATP [cytosol] + H2O [cytosol] + Phosphatidylglycerol (dihexadec-9-enoyl, n-C16:1) [cytosol] => ADP [cytosol] + H+ [cytosol] + Phosphatidylglycerol (dihexadec-9-enoyl, n-C16:1) [extracellular space] + Phosphate [cytosol]
   Genes: DHA2_115052-t26_1-p1 or DHA2_150268-t26_1-p1 or DHA2_152854-t26_1-p1 or DHA2_17132-t26_1-p1

90. Fatty-acid-CoA ligase (hexanoate transport via vectoral Co-A coupling) (FACOAL60t2ppc)
   ATP [cytosol] + CoA [cytosol] + H+ [extracellular space] + Hexanoate (n-C6:0) [extracellular space] => AMP [cytosol] + H+ [cytosol] + Hexanoyl-CoA (n-C6:0CoA) [cytosol] + Diphosphate [cytosol]
   Genes: DHA2_113892-t26_1-p1 or DHA2_21118-t26_1-p1 or DHA2_9062-t26_1-p1

91. Phosphatidylglycerophosphate transport via ABC system (n-C16:0, periplasm) (PGP160abcppc)
   ATP [cytosol] + H2O [cytosol] + Phosphatidylglycerophosphate (dihexadecanoyl, n-C16:0) [cytosol] => ADP [cytosol] + H+ [cytosol] + Phosphatidylglycerophosphate (dihexadecanoyl, n-C16:0) [extracellular space] + Phosphate [cytosol]
   Genes: DHA2_115052-t26_1-p1 or DHA2_150268-t26_1-p1 or DHA2_152854-t26_1-p1 or DHA2_17132-t26_1-p1

92. Phosphatidylglycerophosphate transport via ABC system (n-C18:1, periplasm) (PGP181abcppc)
   ATP [cytosol] + H2O [cytosol] + Phosphatidylglycerophosphate (dioctadec-11-enoyl, n-C18:1) [cytosol] => ADP [cytosol] + H+ [cytosol] + Phosphatidylglycerophosphate (dioctadec-11-enoyl, n-C18:1) [extracellular space] + Phosphate [cytosol]
   Genes: DHA2_115052-t26_1-p1 or DHA2_150268-t26_1-p1 or DHA2_152854-t26_1-p1 or DHA2_17132-t26_1-p1

93. Phosphatidylglycerol transport via ABC system (n-C14:1, periplasm) (PG141abcppc)
   ATP [cytosol] + H2O [cytosol] + Phosphatidylglycerol (ditetradec-7-enoyl, n-C14:1) [cytosol] => ADP [cytosol] + H+ [cytosol] + Phosphatidylglycerol (ditetradec-7-enoyl, n-C14:1) [extracellular space] + Phosphate [cytosol]
   Genes: DHA2_115052-t26_1-p1 or DHA2_150268-t26_1-p1 or DHA2_152854-t26_1-p1 or DHA2_17132-t26_1-p1

94. Phosphatidylglycerol transport via ABC system (n-C18:0, periplasm) (PG180abcppc)
   ATP [cytosol] + H2O [cytosol] + Phosphatidylglycerol (dioctadecanoyl, n-C18:0) [cytosol] => ADP [cytosol] + H+ [cytosol] + Phosphatidylglycerol (dioctadecanoyl, n-C18:0) [extracellular space] + Phosphate [cytosol]
   Genes: DHA2_115052-t26_1-p1 or DHA2_150268-t26_1-p1 or DHA2_152854-t26_1-p1 or DHA2_17132-t26_1-p1

95. Phosphatidylglycerophosphate transport via ABC system (n-C14:0, periplasm) (PGP140abcppc)
   ATP [cytosol] + H2O [cytosol] + Phosphatidylglycerophosphate (ditetradecanoyl, n-C14:0) [cytosol] => ADP [cytosol] + H+ [cytosol] + Phosphatidylglycerophosphate (ditetradecanoyl, n-C14:0) [extracellular space] + Phosphate [cytosol]
   Genes: DHA2_115052-t26_1-p1 or DHA2_150268-t26_1-p1 or DHA2_152854-t26_1-p1 or DHA2_17132-t26_1-p1

96. Fatty-acid-CoA ligase (decanoate transport via vectoral Co-A coupling) (FACOAL100t2ppc)
   ATP [cytosol] + CoA [cytosol] + Decanoate (n-C10:0) [extracellular space] + H+ [extracellular space] => AMP [cytosol] + Decanoyl-CoA (n-C10:0CoA) [cytosol] + H+ [cytosol] + Diphosphate [cytosol]
   Genes: DHA2_113892-t26_1-p1 or DHA2_21118-t26_1-p1 or DHA2_9062-t26_1-p1

97. Fatty-acid-CoA ligase (hexadecenoate transport via vectoral Co-A coupling) (FACOAL161t2ppc)
   ATP [cytosol] + CoA [cytosol] + H+ [extracellular space] + Hexadecenoate (n-C16:1) [extracellular space] => AMP [cytosol] + H+ [cytosol] + Hexadecenoyl-CoA (n-C16:1CoA) [cytosol] + Diphosphate [cytosol]
   Genes: DHA2_113892-t26_1-p1 or DHA2_21118-t26_1-p1 or DHA2_9062-t26_1-p1

98. Fatty-acid-CoA ligase (octadecanoate transport via vectoral Co-A coupling) (FACOAL180t2ppc)
   ATP [cytosol] + CoA [cytosol] + H+ [extracellular space] + Octadecanoate (n-C18:0) [extracellular space] => AMP [cytosol] + H+ [cytosol] + Diphosphate [cytosol] + Stearoyl-CoA (n-C18:0CoA) [cytosol]
   Genes: DHA2_113892-t26_1-p1 or DHA2_21118-t26_1-p1 or DHA2_9062-t26_1-p1

99. Enterobacterial common antigen (x4) core oligosaccharide lipid A transport via ABC system (periplasm to extracellular) (ECA4COLIPAabctexc)
   ATP [cytosol] + (enterobacterial common antigen)x4 core oligosaccharide lipid A [extracellular space] + H2O [cytosol] => ADP [cytosol] + (enterobacterial common antigen)x4 core oligosaccharide lipid A [cytosol] + H+ [cytosol] + Phosphate [cytosol]
   Genes: DHA2_16575-t26_1-p1

100. D-carnitine transport via ABC system (periplasm) (CRNDabcppc)
   ATP [cytosol] + D-Carnitine [extracellular space] + H2O [cytosol] => ADP [cytosol] + D-Carnitine [cytosol] + H+ [cytosol] + Phosphate [cytosol]
   Genes: DHA2_113876-t26_1-p1 or DHA2_151660-t26_1-p1 or DHA2_3470-t26_1-p1 or DHA2_8227-t26_1-p1

101. Fatty-acid-CoA ligase (dodecanoate transport via vectoral Co-A coupling) (FACOAL120t2ppc)
   ATP [cytosol] + CoA [cytosol] + Dodecanoate (n-C12:0) [extracellular space] + H+ [extracellular space] => AMP [cytosol] + Dodecanoyl-CoA (n-C12:0CoA) [cytosol] + H+ [cytosol] + Diphosphate [cytosol]
   Genes: DHA2_113892-t26_1-p1 or DHA2_21118-t26_1-p1 or DHA2_9062-t26_1-p1

102. Phosphatidate transport via ABC system (n-C14:1, periplasm) (PA141abcppc)
   ATP [cytosol] + H2O [cytosol] + 1,2-ditetradec-7-enoyl-sn-glycerol 3-phosphate [cytosol] => ADP [cytosol] + H+ [cytosol] + 1,2-ditetradec-7-enoyl-sn-glycerol 3-phosphate [extracellular space] + Phosphate [cytosol]
   Genes: DHA2_115052-t26_1-p1 or DHA2_150268-t26_1-p1 or DHA2_152854-t26_1-p1 or DHA2_17132-t26_1-p1

103. Fatty-acid-CoA ligase (octanoate transport via vectoral Co-A coupling) (FACOAL80t2ppc)
   ATP [cytosol] + CoA [cytosol] + H+ [extracellular space] + Octanoate (n-C8:0) [extracellular space] => AMP [cytosol] + H+ [cytosol] + Octanoyl-CoA (n-C8:0CoA) [cytosol] + Diphosphate [cytosol]
   Genes: DHA2_113892-t26_1-p1 or DHA2_21118-t26_1-p1 or DHA2_9062-t26_1-p1

104. 2-O-alpha-mannosyl-D-glycerate transport via PEP:Pyr PTS (periplasm) (MANGLYCptsppc)
   2(alpha-D-Mannosyl)-D-glycerate [extracellular space] + Phosphoenolpyruvate [cytosol] => 2(alpha-D-Mannosyl-6-phosphate)-D-glycerate [cytosol] + Pyruvate [cytosol]
   Genes: DHA2_9909-t26_1-p1

105. Butanesulfonate transport via ABC system (periplasm) (BUTSO3abcppc)
   ATP [cytosol] + Butanesulfonate [extracellular space] + H2O [cytosol] => ADP [cytosol] + Butanesulfonate [cytosol] + H+ [cytosol] + Phosphate [cytosol]
   Genes: DHA2_42048-t26_1-p1

106. Iron transport from ferric-dicitrate via ABC system (periplasm) (FE3DCITabcppc)
   ATP [cytosol] + Fe(III)dicitrate [extracellular space] + H2O [cytosol] => ADP [cytosol] + 2 Citrate [cytosol] + Iron (Fe3+) [cytosol] + H+ [cytosol] + Phosphate [cytosol]
   Genes: DHA2_16605-t26_1-p1

107. L-ascorbate transport via PEP:Pyr PTS (periplasm) (ASCBptsppc)
   L-Ascorbate [extracellular space] + Phosphoenolpyruvate [cytosol] => L-ascorbate-6-phosphate [cytosol] + Pyruvate [cytosol]
   Genes: DHA2_9909-t26_1-p1

108. Phosphatidylethanolamine transport via ABC system (n-C16:0, periplasm) (PE160abcppc)
   ATP [cytosol] + H2O [cytosol] + Phosphatidylethanolamine (dihexadecanoyl, n-C16:0) [cytosol] => ADP [cytosol] + H+ [cytosol] + Phosphatidylethanolamine (dihexadecanoyl, n-C16:0) [extracellular space] + Phosphate [cytosol]
   Genes: DHA2_115052-t26_1-p1 or DHA2_150268-t26_1-p1 or DHA2_152854-t26_1-p1 or DHA2_17132-t26_1-p1

109. Phosphatidylethanolamine transport via ABC system (n-C16:1, periplasm) (PE161abcppc)
   ATP [cytosol] + H2O [cytosol] + Phosphatidylethanolamine (dihexadec-9enoyl, n-C16:1) [cytosol] => ADP [cytosol] + H+ [cytosol] + Phosphatidylethanolamine (dihexadec-9enoyl, n-C16:1) [extracellular space] + Phosphate [cytosol]
   Genes: DHA2_115052-t26_1-p1 or DHA2_150268-t26_1-p1 or DHA2_152854-t26_1-p1 or DHA2_17132-t26_1-p1

110. Phosphatidylglycerol transport via ABC system (n-C12:0, periplasm) (PG120abcppc)
   ATP [cytosol] + H2O [cytosol] + Phosphatidylglycerol (didodecanoyl, n-C12:0) [cytosol] => ADP [cytosol] + H+ [cytosol] + Phosphatidylglycerol (didodecanoyl, n-C12:0) [extracellular space] + Phosphate [cytosol]
   Genes: DHA2_115052-t26_1-p1 or DHA2_150268-t26_1-p1 or DHA2_152854-t26_1-p1 or DHA2_17132-t26_1-p1

111. Chitobiose transport via PEP:Pyr PTS (periplasm) (CHTBSptsppc)
   N,N'-diacetylchitobiose [extracellular space] + Phosphoenolpyruvate [cytosol] => Diacetylchitobiose-6-phosphate [cytosol] + Pyruvate [cytosol]
   Genes: DHA2_9909-t26_1-p1

112. Phosphatidylglycerol transport via ABC system (n-C14:0, periplasm) (PG140abcppc)
   ATP [cytosol] + H2O [cytosol] + Phosphatidylglycerol (ditetradecanoyl, n-C14:0) [cytosol] => ADP [cytosol] + H+ [cytosol] + Phosphatidylglycerol (ditetradecanoyl, n-C14:0) [extracellular space] + Phosphate [cytosol]
   Genes: DHA2_115052-t26_1-p1 or DHA2_150268-t26_1-p1 or DHA2_152854-t26_1-p1 or DHA2_17132-t26_1-p1

113. Phosphatidylglycerol transport via ABC system (n-C18:1, periplasm) (PG181abcppc)
   ATP [cytosol] + H2O [cytosol] + Phosphatidylglycerol (dioctadec-11-enoyl, n-C18:1) [cytosol] => ADP [cytosol] + H+ [cytosol] + Phosphatidylglycerol (dioctadec-11-enoyl, n-C18:1) [extracellular space] + Phosphate [cytosol]
   Genes: DHA2_115052-t26_1-p1 or DHA2_150268-t26_1-p1 or DHA2_152854-t26_1-p1 or DHA2_17132-t26_1-p1

114. Phosphatidylglycerophosphate transport via ABC system (n-C16:1, periplasm) (PGP161abcppc)
   ATP [cytosol] + H2O [cytosol] + Phosphatidylglycerophosphate (dihexadec-9-enoyl, n-C16:1) [cytosol] => ADP [cytosol] + H+ [cytosol] + Phosphatidylglycerophosphate (dihexadec-9-enoyl, n-C16:1) [extracellular space] + Phosphate [cytosol]
   Genes: DHA2_115052-t26_1-p1 or DHA2_150268-t26_1-p1 or DHA2_152854-t26_1-p1 or DHA2_17132-t26_1-p1

115. Phosphatidylglycerophosphate transport via ABC system (n-C18:0, periplasm) (PGP180abcppc)
   ATP [cytosol] + H2O [cytosol] + Phosphatidylglycerophosphate (dioctadecanoyl, n-C18:0) [cytosol] => ADP [cytosol] + H+ [cytosol] + Phosphatidylglycerophosphate (dioctadecanoyl, n-C18:0) [extracellular space] + Phosphate [cytosol]
   Genes: DHA2_115052-t26_1-p1 or DHA2_150268-t26_1-p1 or DHA2_152854-t26_1-p1 or DHA2_17132-t26_1-p1

116. Core oligosaccharide lipid A diphosphate transport via ABC system (periplasm to extracellular) (COLIPAPabctexc)
   ATP [cytosol] + Core oligosaccharide lipid A diphosphate [extracellular space] + H2O [cytosol] => ADP [cytosol] + Core oligosaccharide lipid A diphosphate [cytosol] + H+ [cytosol] + Phosphate [cytosol]
   Genes: DHA2_16575-t26_1-p1

117. Phosphatidate transport via ABC system (n-C12:0, periplasm) (PA120abcppc)
   ATP [cytosol] + H2O [cytosol] + 1,2-didodecanoyl-sn-glycerol 3-phosphate [cytosol] => ADP [cytosol] + H+ [cytosol] + 1,2-didodecanoyl-sn-glycerol 3-phosphate [extracellular space] + Phosphate [cytosol]
   Genes: DHA2_115052-t26_1-p1 or DHA2_150268-t26_1-p1 or DHA2_152854-t26_1-p1 or DHA2_17132-t26_1-p1

118. Phosphatidate transport via ABC system (n-C18:0, periplasm) (PA180abcppc)
   ATP [cytosol] + H2O [cytosol] + 1,2-dioctadecanoyl-sn-glycerol 3-phosphate [cytosol] => ADP [cytosol] + H+ [cytosol] + 1,2-dioctadecanoyl-sn-glycerol 3-phosphate [extracellular space] + Phosphate [cytosol]
   Genes: DHA2_115052-t26_1-p1 or DHA2_150268-t26_1-p1 or DHA2_152854-t26_1-p1 or DHA2_17132-t26_1-p1

119. Phosphatidate transport via ABC system (n-C18:1, periplasm) (PA181abcppc)
   ATP [cytosol] + H2O [cytosol] + 1,2-dioctadec-11-enoyl-sn-glycerol 3-phosphate [cytosol] => ADP [cytosol] + H+ [cytosol] + 1,2-dioctadec-11-enoyl-sn-glycerol 3-phosphate [extracellular space] + Phosphate [cytosol]
   Genes: DHA2_115052-t26_1-p1 or DHA2_150268-t26_1-p1 or DHA2_152854-t26_1-p1 or DHA2_17132-t26_1-p1

120. Phosphatidylethanolamine transport via ABC system (n-C12:0, periplasm) (PE120abcppc)
   ATP [cytosol] + H2O [cytosol] + Phosphatidylethanolamine (didodecanoyl, n-C12:0) [cytosol] => ADP [cytosol] + H+ [cytosol] + Phosphatidylethanolamine (didodecanoyl, n-C12:0) [extracellular space] + Phosphate [cytosol]
   Genes: DHA2_115052-t26_1-p1 or DHA2_150268-t26_1-p1 or DHA2_152854-t26_1-p1 or DHA2_17132-t26_1-p1

121. Phosphatidylethanolamine transport via ABC system (n-C18:0, periplasm) (PE180abcppc)
   ATP [cytosol] + H2O [cytosol] + Phosphatidylethanolamine (dioctadecanoyl, n-C18:0) [cytosol] => ADP [cytosol] + H+ [cytosol] + Phosphatidylethanolamine (dioctadecanoyl, n-C18:0) [extracellular space] + Phosphate [cytosol]
   Genes: DHA2_115052-t26_1-p1 or DHA2_150268-t26_1-p1 or DHA2_152854-t26_1-p1 or DHA2_17132-t26_1-p1

122. Phosphatidylethanolamine transport via ABC system (n-C18:1, periplasm) (PE181abcppc)
   ATP [cytosol] + H2O [cytosol] + Phosphatidylethanolamine (dioctadec-11-enoyl, n-C18:1) [cytosol] => ADP [cytosol] + H+ [cytosol] + Phosphatidylethanolamine (dioctadec-11-enoyl, n-C18:1) [extracellular space] + Phosphate [cytosol]
   Genes: DHA2_115052-t26_1-p1 or DHA2_150268-t26_1-p1 or DHA2_152854-t26_1-p1 or DHA2_17132-t26_1-p1

123. Protein_t
   protein [cytosol] => protein [extracellular]

124. Acetoin transport via ABC system (ACTNabc)
   R Acetoin [extracellular space] + ATP [cytosol] + H2O [cytosol] => R Acetoin [cytosol] + ADP [cytosol] + H+ [cytosol] + Phosphate [cytosol]
   Genes: DHA2_150024-t26_1-p1 and DHA2_9741-t26_1-p1
   MetaNetX MNXR95424

125. Acetoin efflux  via ABC system (ACTNabc1)
   R Acetoin [cytosol] + ATP [cytosol] + H2O [cytosol] => R Acetoin [extracellular space] + ADP [cytosol] + H+ [cytosol] + Phosphate [cytosol]
   Genes: DHA2_150024-t26_1-p1 and DHA2_9741-t26_1-p1
   MetaNetX MNXR95425

126. Copper transport via ABC system (Cuabc), EC 3.6.3.4
   ATP [cytosol] + Copper [extracellular space] + H2O [cytosol] => ADP [cytosol] + Copper [cytosol] + H+ [cytosol] + Phosphate [cytosol]
   Rhea 10378, 10377; MetaNetX MNXR96952

127. Copper export via ATPase (Cut1), EC 3.6.3.4
   ATP [cytosol] + Copper [cytosol] + H2O [cytosol] => ADP [cytosol] + Copper [extracellular space] + H+ [cytosol] + Phosphate [cytosol]
   Rhea 10378, 10377; MetaNetX MNXR96950

128. KDO(2)-lipid IV A transport via ABC system (periplasm) (K2L4Aabcppc)
   ATP [cytosol] + H2O [cytosol] + KDO(2)-lipid IV(A) [cytosol] => ADP [cytosol] + H+ [cytosol] + KDO(2)-lipid IV(A) [extracellular space] + Phosphate [cytosol]
   Genes: DHA2_115052-t26_1-p1 or DHA2_150268-t26_1-p1 or DHA2_17132-t26_1-p1

129. KDO(2)-lipid IV A transport via ABC system (periplasm to extracellular) (K2L4Aabctexc)
   ATP [cytosol] + H2O [cytosol] + KDO(2)-lipid IV(A) [extracellular space] => ADP [cytosol] + H+ [cytosol] + KDO(2)-lipid IV(A) [cytosol] + Phosphate [cytosol]
   Genes: DHA2_16575-t26_1-p1

130. Lipid A transport via ABC system (periplasm to extracellular) (LIPAabctexc)
   ATP [cytosol] + H2O [cytosol] + KDO(2)-lipid (A) [extracellular space] => ADP [cytosol] + H+ [cytosol] + KDO(2)-lipid (A) [cytosol] + Phosphate [cytosol]
   Genes: DHA2_16575-t26_1-p1

131. Lipid A transport via ABC system (periplasm) (LIPAabcppc)
   ATP [cytosol] + H2O [cytosol] + KDO(2)-lipid (A) [cytosol] => ADP [cytosol] + H+ [cytosol] + KDO(2)-lipid (A) [extracellular space] + Phosphate [cytosol]
   Genes: DHA2_115052-t26_1-p1 or DHA2_150268-t26_1-p1 or DHA2_17132-t26_1-p1

132. Lipid (cold) A transport via ABC system (periplasm) (LIPACabcppc)
   ATP [cytosol] + H2O [cytosol] + Cold adapted KDO(2)-lipid (A) [cytosol] => ADP [cytosol] + H+ [cytosol] + Cold adapted KDO(2)-lipid (A) [extracellular space] + Phosphate [cytosol]
   Genes: DHA2_115052-t26_1-p1 or DHA2_150268-t26_1-p1

133. Cold lipid A transport via ABC system (periplasm to extracellular) (CLIPAabctexc)
   ATP [cytosol] + H2O [cytosol] + Cold adapted KDO(2)-lipid (A) [extracellular space] => ADP [cytosol] + H+ [cytosol] + Cold adapted KDO(2)-lipid (A) [cytosol] + Phosphate [cytosol]
   Genes: DHA2_16575-t26_1-p1

134. Core oligosaccharide lipid A transport via ABC system (periplasm) (COLIPAabcppc)
   ATP [cytosol] + Core oligosaccharide lipid A [cytosol] + H2O [cytosol] => ADP [cytosol] + Core oligosaccharide lipid A [extracellular space] + H+ [cytosol] + Phosphate [cytosol]
   Genes: DHA2_115052-t26_1-p1 or DHA2_150268-t26_1-p1 or DHA2_152854-t26_1-p1

135. Core oligosaccharide lipid A transport via ABC system (periplasm to extracellular) (COLIPAabctexc)
   ATP [cytosol] + Core oligosaccharide lipid A [extracellular space] + H2O [cytosol] => ADP [cytosol] + Core oligosaccharide lipid A [cytosol] + H+ [cytosol] + Phosphate [cytosol]
   Genes: DHA2_16575-t26_1-p1